AGORA2 Capnocytophaga sp oral taxon 338 str F0234: Squalene and cholesterol synthesis
Organism: Capnocytophaga sp oral taxon 338 str F0234
3 reactions and 3 genes.

- (R)-5-Diphosphomevalonate + ATP => ADP + Carbon dioxide + Isopentenyl diphosphate + hydrogenphosphate in the cytosol. Diphosphomevalonate Decarboxylase, Cytosol, encoded by HMPREF9071_RS02815.
- Isopentenyl diphosphate <=> Dimethylallyl diphosphate in the cytosol. Isopentenyl-Diphosphate D-Isomerase (EC 5.3.3.2), encoded by HMPREF9071_RS10760.
- ATP + (R)-mevalonate => (R)-5-phosphonatomevalonate(3-) + ADP + proton in the cytosol. Mevalonate Kinase (ATP) Cytosol, encoded by HMPREF9071_RS10365.